# Cardiolipin Biosynthesis CL(15:0/i-16:0/i-22:0/i-24:0) (SMP0301172, PW306815)

Organism: Mus musculus
Category: Metabolite Pathway / Metabolic
Propagated by homology from PW224844

## Description
Cardiolipin (CL) is an important component of the inner mitochondrial membrane where it constitutes about 20% of the total lipid composition. It is essential for the optimal function of numerous enzymes that are involved in mitochondrial energy metabolism (Wikipedia). Cardiolipin biosynthesis occurs mainly in the mitochondria, but there also exists an alternative synthesis route for CDP-diacylglycerol that takes place in the endoplasmic reticulum. This second route may supplement this pathway. All membrane-localized enzymes are coloured dark green in the image. First, dihydroxyacetone phosphate (or glycerone phosphate) from glycolysis is used by the cytosolic enzyme glycerol-3-phosphate dehydrogenase [NAD(+)] to synthesize sn-glycerol 3-phosphate. Second, the mitochondrial outer membrane enzyme glycerol-3-phosphate acyltransferase esterifies an acyl-group to the sn-1 position of sn-glycerol 3-phosphate to form 1-acyl-sn-glycerol 3-phosphate (lysophosphatidic acid or LPA). Third, the enzyme 1-acyl-sn-glycerol-3-phosphate acyltransferase converts LPA into phosphatidic acid (PA or 1,2-diacyl-sn-glycerol 3-phosphate) by esterifying an acyl-group to the sn-2 position of the glycerol backbone. PA is then transferred to the inner mitochondrial membrane to continue cardiolipin synthesis. Fourth, magnesium-dependent phosphatidate cytidylyltransferase catalyzes the conversion of PA into CDP-diacylglycerol. Fifth, CDP-diacylglycerol--glycerol-3-phosphate 3-phosphatidyltransferase synthesizes phosphatidylglycerophosphate (PGP). Sixth, phosphatidylglycerophosphatase and protein-tyrosine phosphatase dephosphorylates PGP to form phosphatidylglycerol (PG). Last, cardiolipin synthase catalyzes the synthesis of cardiolipin by transferring a phosphatidyl group from a second CDP-diacylglycerol to PG. It requires a divalent metal cation cofactor.

## Proteins
Glycerol-3-phosphate dehydrogenase [NAD(+)], cytoplasmic (Gpd1, P13707); Glycerol-3-phosphate dehydrogenase [NAD(+)], cytoplasmic (Gpd1, Q5DTS5); 1-Acyl-sn-glycerol-3-phosphate acyltransferase epsilon (Agpat5, Q9D1E8); 1-acyl-sn-glycerol-3-phosphate acyltransferase epsilon (Agpat5, Q8CGN6); Phosphatidate cytidylyltransferase 2 (Cds2, Q99L43); Phosphatidate cytidylyltransferase 2 (Cds2, Q6NSU1); CDP-diacylglycerol--glycerol-3-phosphate 3-phosphatidyltransferase, mitochondrial (Pgs1, Q8BHF7); CDP-diacylglycerol--glycerol-3-phosphate 3-phosphatidyltransferase, mitochondrial (Pgs1, Q8R4R7); Phosphatidylglycerophosphatase and protein-tyrosine phosphatase 1 (Ptpmt1, Q66GT5); Phosphatidylglycerophosphatase and protein-tyrosine phosphatase 1 (Ptpmt1, Q9D622); Glycerol-3-phosphate acyltransferase; Cardiolipin synthase

## Genes in the diagram
Gpam, Crls1

## Metabolites
CDP-DG(15:0/15:0); Coenzyme A; Cytidine monophosphate; Cytidine triphosphate; Dihydroxyacetone phosphate; Glycerol 3-phosphate; Hydrogen Ion; LysoPA(15:0/0:0); NAD; NADH; Oleoyl-CoA; PA(15:0/15:0); PG(16:0/16:0); PGP(15:0/15:0); Phosphate; Pyrophosphate; Tetradecanoyl-CoA ; Water

## Reactions among these elements
1. Dihydroxyacetone phosphate + NADH => Glycerol 3-phosphate + NAD; enzyme: Glycerol-3-phosphate dehydrogenase [NAD(+)], cytoplasmic (Gpd1)
2. CDP-DG(15:0/15:0) + Glycerol 3-phosphate => PGP(15:0/15:0) + Cytidine monophosphate; enzyme: CDP-diacylglycerol--glycerol-3-phosphate 3-phosphatidyltransferase, mitochondrial

## References
PMID 3027100, PMID 3755721, PMID 3015943, PMID 1721057, PMID 16682971, PMID 16141072